Unassigned in Marvinbryantia formatexigens
Subsystem of Marvinbryantia_formatexigens_I_52_DSM_14469 (opencobra/cobratoolbox), a genome-scale metabolic model of Marvinbryantia formatexigens. It holds 5 reactions and 6 genes.

reaction | equation | compartment | EC | gene rule | PMID
oxaloacetate decarboxylase | H+ + Oxaloacetate => CO2 + pyruvate | cytosol | 1.1.1.38, 1.1.1.40, 4.1.1.3 | 478749.5.peg.3714 or (478749.5.peg.4263 and 478749.5.peg.4264) | -
D-Glyceraldehyde:NAD+ oxidoreductase Glycerolipid metabolism EC:1.2.1.3 | H2O + NAD+ + D-Glyceraldehyde <=> 2 H+ + NADH + D-glycerate | cytosol | - | 478749.5.peg.1239 | -
ATP:(R)-glycerate 3-phosphotransferase Glycine, serine and threonine metabolism EC:2.7.1.31 | ATP + D-glycerate => H+ + ADP + 3-Phospho-D-glycerate | cytosol | - | 478749.5.peg.274 | -
Isocitrate:NADP+ oxidoreductase (decarboxylating) Citrate cycle (TCA cycle) EC:1.1.1.42 | NADP+ + Isocitrate <=> H+ + NADPH + oxalatosuccinate(3-) | cytosol | 1.1.1.42 | 478749.5.peg.1150 | -
Oxalosuccinate:NADP+ oxidoreductase (decarboxylating) Citrate cycle (TCA cycle) EC:1.1.1.42 | H+ + oxalatosuccinate(3-) => 2-Oxoglutarate + CO2 | cytosol | 1.1.1.42 | 478749.5.peg.1150 | -

Genes: 478749.5.peg.3714, 478749.5.peg.4263, 478749.5.peg.4264, 478749.5.peg.1150, 478749.5.peg.274, 478749.5.peg.1239